Riboflavin metabolism in an organism or community that the file does not name
Subsystem of bin34_IDBA_re-assembly_contigs.fa_assembly.RAST.mdl (vicru93/Community-scale-metabolic-modelling-in-AD), a genome-scale metabolic model of an organism or community that the file does not name. It holds 10 reactions and 7 genes.
The model file names no subsystems; reactions are grouped by the subsystem or pathway that their identifiers have in BiGG, VMH, KEGG or MetaCyc, so a group may be only a fragment of its pathway.

1. D-ribulose 5-phosphate formate-lyase (L-3,4-dihydroxybutan-2-one 4-phosphate-forming), EC 4.1.99.12
   D-Ribulose5-phosphate -> Formate + H+ + 3-4-dihydroxy-2-butanone4-phosphate  (cytosol)
   Genes: bin34_IDBA_re-assembly_contigs.fa_assembly.RAST.CDS.11
   Rhea 18458, 18460; KEGG R07281; MetaNetX MNXR97178

2. 5-amino-6-(D-ribitylamino)uracil butanedionetransferase, EC 2.5.1.78
   4--1-D-Ribitylamino-5-aminouracil + 3-4-dihydroxy-2-butanone4-phosphate -> 2 H2O + Phosphate + H+ + 6-7-Dimethyl-8--1-D-ribityllumazine  (cytosol)
   Genes: bin34_IDBA_re-assembly_contigs.fa_assembly.RAST.CDS.10_mRNA and bin34_IDBA_re-assembly_contigs.fa_assembly.RAST.CDS.10
   Rhea 26155; KEGG R04457; MetaNetX MNXR97501

3. 6,7-Dimethyl-8-(1-D-ribityl)lumazine:6,7-dimethyl-8-(1-D-ribityl)lumazine 2,3-butanediyltransferase, EC 2.5.1.9
   H+ + 2 6-7-Dimethyl-8--1-D-ribityllumazine -> Riboflavin + 4--1-D-Ribitylamino-5-aminouracil  (cytosol)
   Genes: bin34_IDBA_re-assembly_contigs.fa_assembly.RAST.CDS.12_mRNA and bin34_IDBA_re-assembly_contigs.fa_assembly.RAST.CDS.12
   Rhea 20773, 20775; KEGG R00066; MetaNetX MNXR103430

4. ATP:riboflavin 5'-phosphotransferase, EC 2.7.1.26
   ATP + Riboflavin <-> ADP + FMN + H+  (cytosol)
   Genes: bin34_IDBA_re-assembly_contigs.fa_assembly.RAST.CDS.384
   Rhea 14358, 14360; KEGG R00549; MetaNetX MNXR103429

5. ATP:FMN adenylyltransferase, EC 2.7.7.2
   ATP + FMN -> PPi + FAD  (cytosol)
   Genes: bin34_IDBA_re-assembly_contigs.fa_assembly.RAST.CDS.384
   Rhea 17238, 17240; KEGG R00161; MetaNetX MNXR95501

6. GTP 7,8-8,9-dihydrolase (diphosphate-forming), EC 3.5.4.25
   3 H2O + GTP -> PPi + Formate + 3 H+ + 2,5-Diamino-6-(5'-phosphoribosylamino)-4-pyrimidineone  (cytosol)
   Genes: bin34_IDBA_re-assembly_contigs.fa_assembly.RAST.CDS.11
   Rhea 23705, 23707; KEGG R00425; MetaNetX MNXR100455, MNXR141834

7. 2,5-Diamino-6-hydroxy-4-(5-phosphoribosylamino)-pyrimidine 2-aminohydrolase, EC 3.5.4.26
   H2O + H+ + 2,5-Diamino-6-(5'-phosphoribosylamino)-4-pyrimidineone -> NH3 + 5-Amino-6--5-phosphoribosylaminouracil  (cytosol)
   Genes: bin34_IDBA_re-assembly_contigs.fa_assembly.RAST.CDS.13
   Rhea 21869, 21871; KEGG R03459; MetaNetX MNXR97435, MNXR141996

8. 5-amino-6-(5-phosphoribitylamino)uracil:NADP+ 1'-oxidoreductase, EC 1.1.1.193
   NADP + 5-Amino-6--5-phosphoribitylaminouracil <-> NADPH + H+ + 5-Amino-6--5-phosphoribosylaminouracil  (cytosol)
   Genes: bin34_IDBA_re-assembly_contigs.fa_assembly.RAST.CDS.13
   Rhea 17847, 17848; KEGG R03458; MetaNetX MNXR95898

9. 2,5-diamino-6-ribitylamino-4(3H)-pyrimidinone 5'-phosphate deaminase, EC 3.5.4.-
   H2O + H+ + 2,5-diamino-6-ribitylamino-4(3H)-pyrimidinone 5'-phosphate -> NH3 + 5-Amino-6--5-phosphoribitylaminouracil  (cytosol)
   Genes: bin34_IDBA_re-assembly_contigs.fa_assembly.RAST.CDS.13
   KEGG R09377; MetaNetX MNXR142381, MNXR112805

10. pyrimidine phosphatase, EC 3.1.3.-, 3.1.3.104
   H2O + 5-Amino-6--5-phosphoribitylaminouracil -> Phosphate + 4--1-D-Ribitylamino-5-aminouracil  (cytosol)
   Rhea 25200, 25198; KEGG R07280; MetaNetX MNXR96145

Genes: bin34_IDBA_re-assembly_contigs.fa_assembly.RAST.CDS.11, bin34_IDBA_re-assembly_contigs.fa_assembly.RAST.CDS.384, bin34_IDBA_re-assembly_contigs.fa_assembly.RAST.CDS.10_mRNA, bin34_IDBA_re-assembly_contigs.fa_assembly.RAST.CDS.10, bin34_IDBA_re-assembly_contigs.fa_assembly.RAST.CDS.12_mRNA, bin34_IDBA_re-assembly_contigs.fa_assembly.RAST.CDS.12, bin34_IDBA_re-assembly_contigs.fa_assembly.RAST.CDS.13